Phenylalanine, tyrosine and tryptophan biosynthesis in Gardnerella vaginalis
Subsystem of 2702.168 (emmamglass/Gardnerella_Pangenome), a genome-scale metabolic model of Gardnerella vaginalis. It holds 13 reactions and 15 genes.
The model file names no subsystems; reactions are grouped by the subsystem or pathway that their identifiers have in BiGG, VMH, KEGG or MetaCyc, so a group may be only a fragment of its pathway.
Identifiers like bbay:A4V04_08065 are KEGG genes, often of other species, which seem to stand in for this genome's matching genes.

1. L-Arogenate hydro-lyase (decarboxylating), EC 4.2.1.51, 4.2.1.91
   Pretyrosine + H+ -> L-Phenylalanine + H2O + CO2  (cytosol)
   Genes: bbay:A4V04_08065 or exm:U719_06275 or gvg:HMPREF0421_21122 or vbr:A6E01_16510 or vow:A9237_17550

2. Shikimate 5-Dehydrogenase, EC 1.1.1.25, 1.1.1.282
   Shikimate + NADP <-> NADPH + H+ + 3-Dehydroshikimate  (cytosol)
   Genes: gvg:HMPREF0421_20764

3. 3-DEHYDROQUINATE-DEHYDRATASE-RXN, EC 4.2.1.10
   5-Dehydroquinate <-> 3-Dehydroshikimate + H2O  (cytosol)
   Genes: gvh:HMPREF9231_0451

4. ANPRT, EC 2.4.2.18
   Anthranilate + PRPP -> PPi + H+ + N-5-phosphoribosyl-anthranilate  (cytosol)
   Genes: daa:AKL17_1428

5. Pra Isomerase, EC 5.3.1.24
   N-5-phosphoribosyl-anthranilate <-> 1-(2-carboxyphenylamino)-1-deoxyribulose 5-phosphate  (cytosol)
   Genes: arf:AR1Y2_1678

6. ATP:shikimate 3-phosphotransferase, EC 2.7.1.71
   ATP + Shikimate <-> 3-phosphoshikimate + ADP + H+  (cytosol)
   Genes: gvg:HMPREF0421_21086

7. 3-Phosphoshikimate 1-Carboxyvinyltransferase, EC 2.5.1.19
   Phosphoenolpyruvate + 3-phosphoshikimate -> Phosphate + 5-O--1-Carboxyvinyl-3-phosphoshikimate  (cytosol)
   Genes: gvg:HMPREF0421_20573

8. Chorismate Synthase, EC 4.2.3.5
   5-O--1-Carboxyvinyl-3-phosphoshikimate -> Phosphate + Chorismate  (cytosol)
   Genes: gvh:HMPREF9231_0449

9. Chorismate Mutase, EC 5.4.99.5
   Chorismate -> Prephenate  (cytosol)
   Genes: gvg:HMPREF0421_21122 or gvh:HMPREF9231_1339

10. Prephenate Dehydratase, EC 4.2.1.51, 4.2.1.91
   Prephenate + H+ -> H2O + CO2 + Phenylpyruvate  (cytosol)
   Genes: bbay:A4V04_08065 or exm:U719_06275 or gvg:HMPREF0421_21122 or vbr:A6E01_16510 or vow:A9237_17550

11. Prephenate Dehydrogenase, EC 1.3.1.12
   NAD + Prephenate -> NADH + CO2 + p-hydroxyphenylpyruvate  (cytosol)
   Genes: gvh:HMPREF9231_0416

12. Dahpsyn-Rxn.N, EC 2.5.1.54, 4.1.2.15
   H2O + Phosphoenolpyruvate + D-Erythrose4-phosphate -> Phosphate + DAHP  (cytosol)
   Genes: gvg:HMPREF0421_20347

13. 3-Dehydroquinate-Synthase-Rxn.D, EC 4.2.3.4
   DAHP -> Phosphate + 5-Dehydroquinate  (cytosol)
   Genes: gvg:HMPREF0421_21086

Genes: bbay:A4V04_08065, exm:U719_06275, gvg:HMPREF0421_21122, vbr:A6E01_16510, vow:A9237_17550, gvh:HMPREF9231_0416, arf:AR1Y2_1678, gvh:HMPREF9231_1339, gvh:HMPREF9231_0451, gvg:HMPREF0421_20764, gvh:HMPREF9231_0449, daa:AKL17_1428, gvg:HMPREF0421_21086, gvg:HMPREF0421_20573, gvg:HMPREF0421_20347